1334 (emmaatlls/git_repository_emma): Other Amino Acid Metabolism
Organism: an organism or community that the file does not name
4 reactions and 3 genes.
The model file names no subsystems; reactions are grouped by the subsystem or pathway that their identifiers have in BiGG, VMH, KEGG or MetaCyc, so a group may be only a fragment of its pathway.

- 4 Acetamidobutanoate + H2O -> 4-Aminobutanoate + Acetate in the cytosol. 4 acetamidobutyrate deacetylase (EC 3.5.1.63), no gene assigned.
- Choline + NAD+ -> Betaine aldehyde + H+ + NADH in the cytosol. Choline dehydrogenase (EC 1.1.1.1), encoded by BIPGIN_02158 or BIPGIN_04148.
- L-Alanine + Reduced glutathione -> Cys Gly + 5 L Glutamyl L alanine in the cytosol. G glutamyltransferase (EC 2.3.2.2), encoded by BIPGIN_00612.
- H+ + Ammonium hydroxide <-> H2O + Ammonium in the cytosol. NH4OH dissociation, no gene assigned.